# De Novo Triacylglycerol Biosynthesis TG(18:1(11Z)/22:2(13Z,16Z)/20:4(8Z,11Z,14Z,17Z)) (SMP0021989, PW022864)

Organism: Homo sapiens
Category: Metabolite Pathway / Metabolic

## Summary
A triglyceride (TG, triacylglycerol, TAG, or triacylglyceride) is an ester derived from glycerol and three fatty acids. Triglycerides are the main constituents of body fat in humans and other animals, as well as vegetable fat. They are also present in the blood to enable the bidirectional transference of adipose fat and blood glucose from the liver, and are a major component of human skin oils. (Wikipedia) De novo biosynthesis of triglycerides is also known as the phosphatidic acid pathway, and it is mainly associated with the liver and adipose tissue. All membrane-localized enzymes are coloured dark green in the image. First, dihydroxyacetone phosphate (or glycerone phosphate) from glycolysis is used by the cytosolic enzyme glycerol-3-phosphate dehydrogenase [NAD(+)] to synthesize sn-glycerol 3-phosphate. Second, the mitochondrial outer membrane enzyme glycerol-3-phosphate acyltransferase esterifies an acyl-group to the sn-1 position of sn-glycerol 3-phosphate to form 1-acyl-sn-glycerol 3-phosphate (lysophosphatidic acid or LPA). The next three steps are localized to the endoplasmic reticulum membrane. The enzyme 1-acyl-sn-glycerol-3-phosphate acyltransferase converts LPA into phosphatidic acid (1,2-diacyl-sn-glycerol 3-phosphate) by esterifying an acyl-group to the sn-2 position of the glycerol backbone. Next, magnesium-dependent phosphatidate phosphatase catalyzes the conversion of phosphatidic acid into diacylglycerol. Last, the enzyme diacylglycerol O-acyltransferase synthesizes triacylglycerol from diacylglycerol and a fatty acyl-CoA.

## Proteins
Glycerol-3-phosphate acyltransferase 1, mitochondrial (GPAM, Q9HCL2); Glycerol-3-phosphate dehydrogenase [NAD(+)], cytoplasmic (GPD1, P21695); 1-acyl-sn-glycerol-3-phosphate acyltransferase alpha (AGPAT1, Q99943); Diacylglycerol O-acyltransferase 1 (DGAT1, O75907); Phosphatidate phosphatase LPIN1 (LPIN1, Q14693)

## Metabolites
Coenzyme A; DG(18:1(11Z)/22:2(13Z,16Z)/0:0); Dihydroxyacetone phosphate; Docosadienoyl-CoA; Eicosatetraenoyl-CoA; Glycerol 3-phosphate; Hydrogen Ion; LPA(18:1(11Z)/0:0); NAD; NADH; PA(18:1(11Z)/22:2(13Z,16Z)); Phosphate; TG(18:1(11Z)/22:2(13Z,16Z)/20:4(8Z,11Z,14Z,17Z)); Water; cis-Vaccenoyl-CoA

## Reactions
1. NADH + Dihydroxyacetone phosphate + Hydrogen Ion => NAD + Glycerol 3-phosphate; enzyme: Glycerol-3-phosphate dehydrogenase [NAD(+)], cytoplasmic (GPD1)
2. Glycerol 3-phosphate + cis-Vaccenoyl-CoA => Coenzyme A + LPA(18:1(11Z)/0:0); enzyme: Glycerol-3-phosphate acyltransferase 1, mitochondrial (GPAM)
3. Docosadienoyl-CoA + LPA(18:1(11Z)/0:0) => Coenzyme A + PA(18:1(11Z)/22:2(13Z,16Z)); enzyme: 1-acyl-sn-glycerol-3-phosphate acyltransferase alpha (AGPAT1)
4. PA(18:1(11Z)/22:2(13Z,16Z)) + Water => DG(18:1(11Z)/22:2(13Z,16Z)/0:0) + Phosphate; enzyme: Phosphatidate phosphatase LPIN1 (LPIN1)
5. DG(18:1(11Z)/22:2(13Z,16Z)/0:0) + Eicosatetraenoyl-CoA => Coenzyme A + TG(18:1(11Z)/22:2(13Z,16Z)/20:4(8Z,11Z,14Z,17Z)); enzyme: Diacylglycerol O-acyltransferase 1 (DGAT1)

## Linked pathways
Glycolysis via Dihydroxyacetone phosphate

## References
PMID 18238778, PMID 21873652, PMID 16214399, PMID 8944226, PMID 24549054, PMID 7772607, PMID 14702039, PMID 17974005